Pathway: Metabolic pathways - Escherichia coli O6:K15:H31 536 (UPEC) (part 4 of 10)
KEGG pathway ecp01100
Organism: Escherichia coli O6:K15:H31 536 (UPEC) (Prokaryotes > Bacteria > Enterobacteria > Escherichia)
Projected from a reference pathway through KEGG orthologs, so not all of it need apply to this organism.

Guanine ribonucleotide biosynthesis, IMP => GDP,GTP (module M00050, complete in this genome):
4) GDP <=> GTP. ATP + GDP <=> ADP + GTP (R00330, EC 2.7.4.6). Catalysed by nucleoside-diphosphate kinase: ECP_2523.

Pyrimidine ribonucleotide biosynthesis, UMP => UDP/UTP,CDP/CTP (module M00052, complete in this genome):
1) UMP <=> UDP. ATP + UMP <=> ADP + UDP (R00158, EC 2.7.4.22). Catalysed by uridylate kinase: ECP_0179.
2) UDP <=> UTP. ATP + UDP <=> ADP + UTP (R00156, EC 2.7.4.6). Catalysed by nucleoside-diphosphate kinase: ECP_2523.
3) UTP <=> CTP. ATP + UTP + Ammonia <=> ADP + Orthophosphate + CTP (R00571, EC 6.3.4.2). Catalysed by CTP synthase: ECP_2761. Alternatively: ATP + UTP + L-Glutamine + H2O <=> ADP + Orthophosphate + CTP + L-Glutamate (R00573, EC 6.3.4.2). Catalysed by CTP synthase: ECP_2761.
4) CTP <=> CDP. ATP + CDP <=> ADP + CTP (R00570, EC 2.7.4.6). Catalysed by nucleoside-diphosphate kinase: ECP_2523.

Glucuronate degradation, glucuronate => pyruvate + glyceraldehyde-3P (module M00061, complete in this genome):
1) D-Glucuronate <=> D-Fructuronate (R01482, EC 5.3.1.12). Catalysed by glucuronate isomerase: ECP_3183.
2) D-Fructuronate <=> D-Mannonate. D-Mannonate + NAD+ <=> D-Fructuronate + NADH + H+ (R02454, EC 1.1.1.57). Catalysed by fructuronate reductase: ECP_4659.
3) D-Mannonate <=> 2-Dehydro-3-deoxy-D-gluconate. D-Mannonate <=> 2-Dehydro-3-deoxy-D-gluconate + H2O (R05606, EC 4.2.1.8). Catalysed by mannonate dehydratase: ECP_4658; mannonate dehydratase: ECP_1529, ECP_4174.
4) 2-Dehydro-3-deoxy-D-gluconate <=> 2-Dehydro-3-deoxy-6-phospho-D-gluconate. ATP + 2-Dehydro-3-deoxy-D-gluconate <=> ADP + 2-Dehydro-3-deoxy-6-phospho-D-gluconate (R01541, EC 2.7.1.45). Catalysed by 2-dehydro-3-deoxygluconokinase: ECP_3626.
5) 2-Dehydro-3-deoxy-6-phospho-D-gluconate <=> Pyruvate + D-Glyceraldehyde 3-phosphate. 2-Dehydro-3-deoxy-6-phospho-D-gluconate <=> D-Glyceraldehyde 3-phosphate + Pyruvate (R05605, EC 4.1.2.14). Catalysed by 2-dehydro-3-deoxyphosphogluconate aldolase / (4S)-4-hydroxy-2-oxoglutarate aldolase: ECP_1794.

ADP-LDmanHep biosynthesis, sedoheptulose-7P => ADP-LDmanHep (module M00064, complete in this genome):
1) Sedoheptulose 7-phosphate <=> D-glycero-beta-D-manno-Heptose 7-phosphate (R05645, EC 5.3.1.28). Catalysed by D-sedoheptulose 7-phosphate isomerase: ECP_0252.
2) D-glycero-beta-D-manno-Heptose 7-phosphate <=> D-glycero-beta-D-manno-Heptose 1,7-bisphosphate. ATP + D-glycero-beta-D-manno-Heptose 7-phosphate <=> ADP + D-glycero-beta-D-manno-Heptose 1,7-bisphosphate (R05646, EC 2.7.1.167). Catalysed by D-beta-D-heptose 7-phosphate kinase / D-beta-D-heptose 1-phosphate adenosyltransferase: ECP_3141.
3) D-glycero-beta-D-manno-Heptose 1,7-bisphosphate <=> D-glycero-beta-D-manno-Heptose 1-phosphate. D-glycero-beta-D-manno-Heptose 1,7-bisphosphate + H2O <=> D-glycero-beta-D-manno-Heptose 1-phosphate + Orthophosphate (R05647, EC 3.1.3.82). Catalysed by D-glycero-D-manno-heptose 1,7-bisphosphate phosphatase: ECP_0210.
4) D-glycero-beta-D-manno-Heptose 1-phosphate <=> ADP-D-glycero-beta-D-manno-heptose. ATP + D-glycero-beta-D-manno-Heptose 1-phosphate <=> Diphosphate + ADP-D-glycero-beta-D-manno-heptose (R05644, EC 2.7.7.70). Catalysed by D-beta-D-heptose 7-phosphate kinase / D-beta-D-heptose 1-phosphate adenosyltransferase: ECP_3141.
5) ADP-D-glycero-beta-D-manno-heptose <=> ADP-L-glycero-beta-D-manno-heptose (R05176, EC 5.1.3.20). Catalysed by ADP-L-glycero-D-manno-heptose 6-epimerase: ECP_3719.

NAD biosynthesis, aspartate => quinolinate => NAD (module M00115, complete in this genome):
1) L-Aspartate <=> Iminoaspartate. L-Aspartate + Oxygen <=> Iminoaspartate + Hydrogen peroxide (R00481, EC 1.4.3.16). Catalysed by L-aspartate oxidase: ECP_2576.
2) Iminoaspartate <=> Quinolinate. Quinolinate + 2 H2O + Orthophosphate <=> Iminoaspartate + Glycerone phosphate (R04292, EC 2.5.1.72). Catalysed by quinolinate synthase: ECP_0761.
3) Quinolinate <=> Nicotinate D-ribonucleotide. Nicotinate D-ribonucleotide + Diphosphate + CO2 <=> Quinolinate + 5-Phospho-alpha-D-ribose 1-diphosphate (R03348, EC 2.4.2.19). Catalysed by nicotinate-nucleotide pyrophosphorylase (carboxylating): ECP_0109.
4) Nicotinate D-ribonucleotide <=> Deamino-NAD+. ATP + Nicotinate D-ribonucleotide <=> Diphosphate + Deamino-NAD+ (R03005, EC 2.7.7.1, 2.7.7.18). Catalysed by nicotinate-nucleotide adenylyltransferase: ECP_0669; HTH-type transcriptional regulator, transcriptional repressor of NAD biosynthesis genes: ECP_4272, ECP_4774.
5) Deamino-NAD+ <=> NAD+. ATP + Deamino-NAD+ + Ammonia <=> AMP + Diphosphate + NAD+ (R00189, EC 6.3.1.5). Catalysed by NAD+ synthase: ECP_1686.

Pantothenate biosynthesis, valine/L-aspartate => pantothenate (module M00119, complete in this genome):
1) L-Valine <=> 3-Methyl-2-oxobutanoic acid. Reaction R01214 (ECP_3963), as in step 5 of module M00019.
2) 3-Methyl-2-oxobutanoic acid <=> 2-Dehydropantoate. 5,10-Methylenetetrahydrofolate + 3-Methyl-2-oxobutanoic acid + H2O <=> Tetrahydrofolate + 2-Dehydropantoate (R01226, EC 2.1.2.11). Catalysed by 3-methyl-2-oxobutanoate hydroxymethyltransferase: ECP_0143.
3) 2-Dehydropantoate <=> (R)-Pantoate. (R)-Pantoate + NADP+ <=> 2-Dehydropantoate + NADPH + H+ (R02472, EC 1.1.1.169). Catalysed by 2-dehydropantoate 2-reductase: ECP_0485.
4) New starting compound: L-Aspartate <=> beta-Alanine. L-Aspartate <=> beta-Alanine + CO2 (R00489, EC 4.1.1.11, 4.1.1.15). Catalysed by aspartate 1-decarboxylase: ECP_0139; glutamate decarboxylase: ECP_1489, ECP_3616.
5) (R)-Pantoate + beta-Alanine <=> Pantothenate. ATP + (R)-Pantoate + beta-Alanine <=> AMP + Diphosphate + Pantothenate (R02473, EC 6.3.2.1). Catalysed by pantoate--beta-alanine ligase: ECP_0142.

Coenzyme A biosynthesis, pantothenate => CoA (module M00120, complete in this genome):
1) Pantothenate <=> D-4'-Phosphopantothenate. ATP + Pantothenate <=> ADP + D-4'-Phosphopantothenate (R03018, EC 2.7.1.33). Catalysed by type I pantothenate kinase: ECP_4188.
2) D-4'-Phosphopantothenate <=> (R)-4'-Phosphopantothenoyl-L-cysteine. CTP + D-4'-Phosphopantothenate + L-Cysteine <=> CMP + Diphosphate + (R)-4'-Phosphopantothenoyl-L-cysteine (R04231, EC 6.3.2.5). Catalysed by phosphopantothenoylcysteine decarboxylase / phosphopantothenate---cysteine ligase: ECP_3737.
3) (R)-4'-Phosphopantothenoyl-L-cysteine <=> Pantetheine 4'-phosphate. (R)-4'-Phosphopantothenoyl-L-cysteine <=> Pantetheine 4'-phosphate + CO2 (R03269, EC 4.1.1.36). Catalysed by phosphopantothenoylcysteine decarboxylase / phosphopantothenate---cysteine ligase: ECP_3737.
4) Pantetheine 4'-phosphate <=> Dephospho-CoA. ATP + Pantetheine 4'-phosphate <=> Diphosphate + Dephospho-CoA (R03035, EC 2.7.7.3). Catalysed by pantetheine-phosphate adenylyltransferase: ECP_3732.
5) Dephospho-CoA <=> CoA. ATP + Dephospho-CoA <=> ADP + CoA (R00130, EC 2.7.1.24). Catalysed by dephospho-CoA kinase: ECP_0104.

Biotin biosynthesis, pimeloyl-ACP/CoA => biotin (module M00123, complete in this genome):
1) Pimeloyl-[acyl-carrier protein] <=> 8-Amino-7-oxononanoate. Pimeloyl-[acyl-carrier protein] + L-Alanine <=> 8-Amino-7-oxononanoate + Acyl-carrier protein + CO2 (R10124, EC 2.3.1.47). Catalysed by 8-amino-7-oxononanoate synthase: ECP_0790, ECP_3063.
2) New starting compound: Pimeloyl-CoA <=> 8-Amino-7-oxononanoate. Pimeloyl-CoA + L-Alanine <=> 8-Amino-7-oxononanoate + CoA + CO2 (R03210, EC 2.3.1.47). Catalysed by 8-amino-7-oxononanoate synthase: ECP_0790, ECP_3063.
3) 8-Amino-7-oxononanoate <=> 7,8-Diaminononanoate. S-Adenosyl-L-methionine + 8-Amino-7-oxononanoate <=> S-Adenosyl-4-methylthio-2-oxobutanoate + 7,8-Diaminononanoate (R03231, EC 2.6.1.62). Catalysed by adenosylmethionine---8-amino-7-oxononanoate aminotransferase: ECP_0788.
4) 7,8-Diaminononanoate <=> Dethiobiotin. ATP + 7,8-Diaminononanoate + CO2 <=> ADP + Orthophosphate + Dethiobiotin (R03182, EC 6.3.3.3). Catalysed by dethiobiotin synthetase: ECP_0792, ECP_1537.
5) Dethiobiotin <=> Biotin. Dethiobiotin + Sulfur donor + 2 S-Adenosyl-L-methionine + 2 e- + 2 H+ <=> Biotin + 2 L-Methionine + 2 5'-Deoxyadenosine (R01078, EC 2.8.1.6). Catalysed by biotin synthase: ECP_0789.

Ascorbate degradation, ascorbate => D-xylulose-5P (module M00550, complete in this genome):
1) Ascorbate <=> L-Ascorbate 6-phosphate. Protein N(pi)-phospho-L-histidine + Ascorbate <=> Protein histidine + L-Ascorbate 6-phosphate (R07671, EC 2.7.1.194). Catalysed by ascorbate PTS system EIIA or EIIAB component: ECP_4440; ascorbate PTS system EIIB component: ECP_4439; ascorbate PTS system EIIC component: ECP_4438.
2) L-Ascorbate 6-phosphate <=> 3-Dehydro-L-gulonate 6-phosphate. L-Ascorbate 6-phosphate + H2O <=> 3-Dehydro-L-gulonate 6-phosphate (R07677, EC 3.1.1.-). Catalysed by L-ascorbate 6-phosphate lactonase: ECP_4437.
3) 3-Dehydro-L-gulonate 6-phosphate <=> L-Xylulose 5-phosphate. 3-Dehydro-L-gulonate 6-phosphate + H+ <=> L-Xylulose 5-phosphate + CO2 (R07125, EC 4.1.1.85). Catalysed by 3-dehydro-L-gulonate-6-phosphate decarboxylase: ECP_3686, ECP_4441.
4) L-Xylulose 5-phosphate <=> L-Ribulose 5-phosphate. L-Ribulose 5-phosphate <=> L-Xylulose 5-phosphate (R03244, EC 5.1.3.22). Catalysed by L-ribulose-5-phosphate 3-epimerase: ECP_3687, ECP_4442.
5) L-Ribulose 5-phosphate <=> D-Xylulose 5-phosphate (R05850, EC 5.1.3.4). Catalysed by L-ribulose-5-phosphate 4-epimerase: ECP_0062, ECP_3688, ECP_4443.

Galactonate degradation, De Ley-Doudoroff pathway, galactonate => glycerate-3P (module M00552, complete in this genome):
1) D-Galactonate <=> 2-Dehydro-3-deoxy-D-galactonate. D-Galactonate <=> 2-Dehydro-3-deoxy-D-galactonate + H2O (R03033, EC 4.2.1.6). Catalysed by galactonate dehydratase: ECP_3893.
2) 2-Dehydro-3-deoxy-D-galactonate <=> 2-Dehydro-3-deoxy-6-phospho-D-galactonate. ATP + 2-Dehydro-3-deoxy-D-galactonate <=> ADP + 2-Dehydro-3-deoxy-6-phospho-D-galactonate (R03387, EC 2.7.1.58). Catalysed by 2-dehydro-3-deoxygalactonokinase: ECP_3895, ECP_4045.
3) 2-Dehydro-3-deoxy-6-phospho-D-galactonate <=> D-Glyceraldehyde 3-phosphate. 2-Dehydro-3-deoxy-6-phospho-D-galactonate <=> Pyruvate + D-Glyceraldehyde 3-phosphate (R01064, EC 4.1.2.21). Catalysed by 2-dehydro-3-deoxyphosphogalactonate aldolase: ECP_3894, ECP_4044.
4) D-Glyceraldehyde 3-phosphate <=> 3-Phospho-D-glyceroyl phosphate. Reaction R01061 (ECP_1421, ECP_1727), as in step 6 of module M00001.
5) 3-Phospho-D-glyceroyl phosphate <=> 3-Phospho-D-glycerate. Reaction R01512 (ECP_2915), as in step 7 of module M00001.

Dissimilatory nitrate reduction, nitrate => ammonia (module M00530, complete in this genome):
1) Nitrate <=> Nitrite. Nitrite + Acceptor + H2O <=> Nitrate + Reduced acceptor (R00798, EC 1.7.99.-). Catalysed by nitrate reductase / nitrite oxidoreductase, alpha subunit: ECP_1274, ECP_1470; nitrate reductase / nitrite oxidoreductase, beta subunit: ECP_1275, ECP_1469; nitrate reductase gamma subunit: ECP_1277, ECP_1467; nitrate reductase (cytochrome): ECP_2247; nitrate reductase (cytochrome), electron transfer subunit: ECP_2244. Alternatively: Nitrate + Hydroquinone <=> Nitrite + Quinone + H2O (R09497, EC 1.7.5.1). Catalysed by nitrate reductase / nitrite oxidoreductase, alpha subunit: ECP_1274, ECP_1470; nitrate reductase / nitrite oxidoreductase, beta subunit: ECP_1275, ECP_1469; nitrate reductase gamma subunit: ECP_1277, ECP_1467. Alternatively: 2 Ferrocytochrome + Nitrate <=> 2 Ferricytochrome + Nitrite + H2O (R03071, EC 1.9.6.1). Catalysed by nitrate reductase (cytochrome): ECP_2247.
2) Nitrite <=> Ammonia. Ammonia + 3 NAD+ + 2 H2O <=> Nitrite + 3 NADH + 3 H+ (R00787, EC 1.7.1.15). Catalysed by nitrite reductase (NADH) large subunit: ECP_3456; nitrite reductase (NADH) small subunit: ECP_3457. Alternatively: Ammonia + 2 H2O + 6 Ferricytochrome c <=> Nitrite + 6 Ferrocytochrome c + 6 H+ (R05712, EC 1.7.2.2). Catalysed by nitrite reductase (cytochrome c-552): ECP_4303.

Galacturonate degradation, bacteria, galacturonate => pyruvate + glyceraldehyde-3P (module M00631, complete in this genome):
1) D-Galacturonate <=> D-Tagaturonate (R01983, EC 5.3.1.12). Catalysed by glucuronate isomerase: ECP_3183.
2) D-Tagaturonate <=> D-Altronate. D-Altronate + NAD+ <=> D-Tagaturonate + NADH + H+ (R02555, EC 1.1.1.58). Catalysed by tagaturonate reductase: ECP_1505.
3) D-Altronate <=> 2-Dehydro-3-deoxy-D-gluconate. D-Altronate <=> 2-Dehydro-3-deoxy-D-gluconate + H2O (R01540, EC 4.2.1.7). Catalysed by altronate hydrolase: ECP_3182.
4) 2-Dehydro-3-deoxy-D-gluconate <=> 2-Dehydro-3-deoxy-6-phospho-D-gluconate. Reaction R01541 (ECP_3626), as in step 4 of module M00061.
5) 2-Dehydro-3-deoxy-6-phospho-D-gluconate <=> Pyruvate + D-Glyceraldehyde 3-phosphate. Reaction R05605 (ECP_1794), as in step 5 of module M00061.

Arginine succinyltransferase pathway, arginine => glutamate (module M00879, complete in this genome):
1) L-Arginine <=> N2-Succinyl-L-arginine. Succinyl-CoA + L-Arginine <=> CoA + N2-Succinyl-L-arginine (R00832, EC 2.3.1.109). Catalysed by arginine N-succinyltransferase: ECP_1693.
2) N2-Succinyl-L-arginine <=> N2-Succinyl-L-ornithine. N2-Succinyl-L-arginine + 2 H2O <=> N2-Succinyl-L-ornithine + CO2 + 2 Ammonia (R04189, EC 3.5.3.23). Catalysed by succinylarginine dihydrolase: ECP_1691.
3) N2-Succinyl-L-ornithine <=> N-Succinyl-L-glutamate 5-semialdehyde. N2-Succinyl-L-ornithine + 2-Oxoglutarate <=> N-Succinyl-L-glutamate 5-semialdehyde + L-Glutamate (R04217, EC 2.6.1.81). Catalysed by succinylornithine aminotransferase: ECP_1694.
4) N-Succinyl-L-glutamate 5-semialdehyde <=> N-Succinyl-L-glutamate. N-Succinyl-L-glutamate 5-semialdehyde + NAD+ + H2O <=> N-Succinyl-L-glutamate + NADH + H+ (R05049, EC 1.2.1.71). Catalysed by succinylglutamic semialdehyde dehydrogenase: ECP_1692.
5) N-Succinyl-L-glutamate <=> L-Glutamate. N-Succinyl-L-glutamate + H2O <=> L-Glutamate + Succinate (R00411, EC 3.5.1.96). Catalysed by succinylglutamate desuccinylase: ECP_1690.

Molybdenum cofactor biosynthesis, GTP => molybdenum cofactor (module M00880, complete in this genome):
1) GTP <=> (8S)-3',8-Cyclo-7,8-dihydroguanosine 5'-triphosphate. GTP + S-Adenosyl-L-methionine + Reduced acceptor <=> (8S)-3',8-Cyclo-7,8-dihydroguanosine 5'-triphosphate + 5'-Deoxyadenosine + L-Methionine + Acceptor (R09394, EC 4.1.99.22). Catalysed by GTP 3',8-cyclase: ECP_0795.
2) (8S)-3',8-Cyclo-7,8-dihydroguanosine 5'-triphosphate <=> Precursor Z. (8S)-3',8-Cyclo-7,8-dihydroguanosine 5'-triphosphate + H2O <=> Precursor Z + Diphosphate (R11372, EC 4.6.1.17). Catalysed by cyclic pyranopterin monophosphate synthase: ECP_0797.
3) Precursor Z <=> Molybdopterin. Precursor Z + 2 Thiocarboxy-[sulfur-carrier protein] <=> Molybdopterin + 2 Sulfur-carrier protein (R09395, EC 2.8.1.12). Catalysed by molybdopterin synthase catalytic subunit: ECP_0799.
4) Molybdopterin <=> Adenylated molybdopterin. ATP + Molybdopterin <=> Diphosphate + Adenylated molybdopterin (R09726, EC 2.7.7.75). Catalysed by molybdopterin adenylyltransferase: ECP_0796; molybdopterin adenylyltransferase: ECP_0010.
5) Adenylated molybdopterin <=> Molybdoenzyme molybdenum cofactor. Adenylated molybdopterin + Molybdate <=> Molybdoenzyme molybdenum cofactor + AMP + H2O (R09735, EC 2.10.1.1). Catalysed by molybdopterin molybdotransferase: ECP_0840.

Pyrimidine degradation, uracil => 3-hydroxypropanoate (module M00939, complete in this genome):
1) Uracil <=> (Z)-3-Ureidoacrylate peracid. Uracil + Reduced FMN + Oxygen <=> (Z)-3-Ureidoacrylate peracid + FMN (R09936, EC 1.14.99.46). Catalysed by pyrimidine oxygenase: ECP_1011; flavin reductase: ECP_1006.
2) (Z)-3-Ureidoacrylate peracid <=> (Z)-3-Peroxyaminoacrylate. (Z)-3-Ureidoacrylate peracid + H2O <=> (Z)-3-Peroxyaminoacrylate + Carbamate (R09947, EC 3.5.1.110). Catalysed by ureidoacrylate peracid hydrolase: ECP_1010.
3) (Z)-3-Peroxyaminoacrylate <=> Aminoacrylate (R09982). Catalysed by aminoacrylate peracid reductase: ECP_1009.
4) Aminoacrylate <=> 3-Oxopropanoate. Aminoacrylate + H2O <=> 3-Oxopropanoate + Ammonia (R09983, EC 3.5.1.-). Catalysed by aminoacrylate hydrolase: ECP_1008.
5) 3-Oxopropanoate <=> 3-Hydroxypropanoate. 3-Hydroxypropanoate + NADP+ <=> 3-Oxopropanoate + NADPH + H+ (R09289, EC 1.1.1.-). Catalysed by 3-hydroxypropanoate dehydrogenase: ECP_1007; 3-hydroxy acid dehydrogenase / malonic semialdehyde reductase: ECP_1523.

GABA (gamma-Aminobutyrate) shunt (module M00027, complete in this genome):
1) L-Glutamate <=> 4-Aminobutanoate. L-Glutamate <=> 4-Aminobutanoate + CO2 (R00261, EC 4.1.1.15). Catalysed by glutamate decarboxylase: ECP_1489, ECP_3616.
2) 4-Aminobutanoate <=> Succinate semialdehyde. 4-Aminobutanoate + 2-Oxoglutarate <=> Succinate semialdehyde + L-Glutamate (R01648, EC 2.6.1.19). Catalysed by 4-aminobutyrate aminotransferase / (S)-3-amino-2-methylpropionate transaminase / 5-aminovalerate transaminase: ECP_2625.
3) Succinate semialdehyde <=> Succinate. Succinate semialdehyde + NAD+ + H2O <=> Succinate + NADH + H+ (R00713, EC 1.2.1.16, 1.2.1.24). Catalysed by succinate-semialdehyde dehydrogenase / glutarate-semialdehyde dehydrogenase: ECP_2624; succinate-semialdehyde dehydrogenase: ECP_1509. Alternatively: Succinate semialdehyde + NADP+ + H2O <=> Succinate + NADPH + H+ (R00714, EC 1.2.1.16, 1.2.1.79). Catalysed by succinate-semialdehyde dehydrogenase / glutarate-semialdehyde dehydrogenase: ECP_2624; succinate-semialdehyde dehydrogenase: ECP_1509.

Adenine ribonucleotide biosynthesis, IMP => ADP,ATP (module M00049, complete in this genome):
1) IMP <=> N6-(1,2-Dicarboxyethyl)-AMP. GTP + IMP + L-Aspartate <=> GDP + Orthophosphate + N6-(1,2-Dicarboxyethyl)-AMP (R01135, EC 6.3.4.4). Catalysed by adenylosuccinate synthase: ECP_4422.
2) N6-(1,2-Dicarboxyethyl)-AMP <=> AMP. N6-(1,2-Dicarboxyethyl)-AMP <=> Fumarate + AMP (R01083, EC 4.3.2.2). Catalysed by adenylosuccinate lyase: ECP_1126.
3) AMP <=> ADP. ATP + AMP <=> 2 ADP (R00127, EC 2.7.4.3). Catalysed by adenylate kinase: ECP_0535.
4) ADP <=> ATP. ATP + NDP <=> ADP + Nucleoside triphosphate (R00331, EC 2.7.4.6). Catalysed by nucleoside-diphosphate kinase: ECP_2523.

Polyamine biosynthesis, arginine => agmatine => putrescine => spermidine (module M00133, complete in this genome):
1) L-Arginine <=> Agmatine. L-Arginine <=> Agmatine + CO2 (R00566, EC 4.1.1.19). Catalysed by arginine decarboxylase: ECP_4360; arginine decarboxylase: ECP_2933.
2) Agmatine <=> Putrescine. Agmatine + H2O <=> Putrescine + Urea (R01157, EC 3.5.3.11). Catalysed by agmatinase: ECP_2931.
3) New starting compound: S-Adenosyl-L-methionine <=> S-Adenosylmethioninamine. S-Adenosyl-L-methionine + H+ <=> S-Adenosylmethioninamine + CO2 (R00178, EC 4.1.1.50). Catalysed by S-adenosylmethionine decarboxylase: ECP_0127.
4) S-Adenosylmethioninamine + Putrescine <=> Spermidine. S-Adenosylmethioninamine + Putrescine <=> 5'-Methylthioadenosine + Spermidine (R01920, EC 2.5.1.16). Catalysed by spermidine synthase: ECP_0128.

CMP-KDO biosynthesis, ribulose-5P => CMP-KDO (module M00063, complete in this genome):
1) D-Ribulose 5-phosphate <=> D-Arabinose 5-phosphate. D-Arabinose 5-phosphate <=> D-Ribulose 5-phosphate (R01530, EC 5.3.1.13). Catalysed by arabinose-5-phosphate isomerase: ECP_2825, ECP_3020, ECP_3285.
2) D-Arabinose 5-phosphate <=> 3-Deoxy-D-manno-octulosonate 8-phosphate. 3-Deoxy-D-manno-octulosonate 8-phosphate + Orthophosphate <=> Phosphoenolpyruvate + D-Arabinose 5-phosphate + H2O (R03254, EC 2.5.1.55). Catalysed by 2-dehydro-3-deoxyphosphooctonate aldolase (KDO 8-P synthase): ECP_1263.
3) 3-Deoxy-D-manno-octulosonate 8-phosphate <=> 3-Deoxy-D-manno-octulosonate. 3-Deoxy-D-manno-octulosonate 8-phosphate + H2O <=> 3-Deoxy-D-manno-octulosonate + Orthophosphate (R03350, EC 3.1.3.45). Catalysed by 3-deoxy-D-manno-octulosonate 8-phosphate phosphatase (KDO 8-P phosphatase): ECP_3286.
4) 3-Deoxy-D-manno-octulosonate <=> CMP-3-deoxy-D-manno-octulosonate. CTP + 3-Deoxy-D-manno-octulosonate <=> Diphosphate + CMP-3-deoxy-D-manno-octulosonate (R03351, EC 2.7.7.38). Catalysed by 3-deoxy-manno-octulosonate cytidylyltransferase (CMP-KDO synthetase): ECP_0929, ECP_3023.

Assimilatory sulfate reduction, sulfate => H2S (module M00176, complete in this genome):
1) Sulfate <=> Adenylyl sulfate. ATP + Sulfate <=> Diphosphate + Adenylyl sulfate (R00529, EC 2.7.7.4). Catalysed by sulfate adenylyltransferase subunit 1: ECP_2733; sulfate adenylyltransferase subunit 2: ECP_2734.
2) Adenylyl sulfate <=> 3'-Phosphoadenylyl sulfate. ATP + Adenylyl sulfate <=> ADP + 3'-Phosphoadenylyl sulfate (R00509, EC 2.7.1.25). Catalysed by adenylylsulfate kinase: ECP_2732.
3) 3'-Phosphoadenylyl sulfate <=> Sulfite. Thioredoxin + 3'-Phosphoadenylyl sulfate <=> Thioredoxin disulfide + Sulfite + Adenosine 3',5'-bisphosphate (R02021, EC 1.8.4.8). Catalysed by phosphoadenosine phosphosulfate reductase: ECP_2736.
4) Sulfite <=> Hydrogen sulfide. Hydrogen sulfide + 3 NADP+ + 3 H2O <=> Sulfite + 3 NADPH + 3 H+ (R00858, EC 1.8.1.2). Catalysed by sulfite reductase (NADPH) flavoprotein alpha-component: ECP_2738; sulfite reductase (NADPH) hemoprotein beta-component: ECP_2737.

Glycine cleavage system (module M00621, complete in this genome):
1) Glycine + Lipoylprotein <=> [Protein]-S8-aminomethyldihydrolipoyllysine + CO2 (R03425, EC 1.4.4.2). Catalysed by glycine cleavage system P protein (glycine dehydrogenase): ECP_2896.
2) [Protein]-S8-aminomethyldihydrolipoyllysine + Tetrahydrofolate <=> Dihydrolipoylprotein + 5,10-Methylenetetrahydrofolate + Ammonia (R04125, EC 2.1.2.10). Catalysed by glycine cleavage system T protein (aminomethyltransferase): ECP_2898.
3) Dihydrolipoylprotein <=> Lipoylprotein. Dihydrolipoylprotein + NAD+ <=> Lipoylprotein + NADH + H+ (R03815, EC 1.8.1.4). Catalysed by dihydrolipoyl dehydrogenase: ECP_0123, ECP_4276.
4) From the substrate of step 2: Glycine + Tetrahydrofolate <=> Ammonia + 5,10-Methylenetetrahydrofolate. Glycine + Tetrahydrofolate + NAD+ <=> 5,10-Methylenetetrahydrofolate + Ammonia + CO2 + NADH + H+ (R01221, EC 1.4.1.27). Catalysed by glycine cleavage system P protein (glycine dehydrogenase): ECP_2896; dihydrolipoyl dehydrogenase: ECP_0123, ECP_4276; glycine cleavage system T protein (aminomethyltransferase): ECP_2898; glycine cleavage system H protein: ECP_2897.

Galactose degradation, Leloir pathway, galactose => alpha-D-glucose-1P (module M00632, complete in this genome):
1) D-Galactose <=> alpha-D-Galactose (R10619, EC 5.1.3.3). Catalysed by aldose 1-epimerase: ECP_0767, ECP_2545, ECP_4093.
2) alpha-D-Galactose <=> alpha-D-Galactose 1-phosphate. ATP + alpha-D-Galactose <=> ADP + alpha-D-Galactose 1-phosphate (R01092, EC 2.7.1.6). Catalysed by galactokinase: ECP_0768.
3) alpha-D-Galactose 1-phosphate + UDP-glucose <=> UDP-alpha-D-galactose + D-Glucose 1-phosphate. UDP-glucose + alpha-D-Galactose 1-phosphate <=> D-Glucose 1-phosphate + UDP-alpha-D-galactose (R00955, EC 2.7.7.12). Catalysed by UDPglucose--hexose-1-phosphate uridylyltransferase: ECP_0769.
4) UDP-alpha-D-galactose <=> UDP-glucose. UDP-glucose <=> UDP-alpha-D-galactose (R00291, EC 5.1.3.2). Catalysed by UDP-glucose 4-epimerase: ECP_0770, ECP_2076.

Leucine biosynthesis, 2-oxoisovalerate => 2-oxoisocaproate (module M00432, complete in this genome):
1) 3-Methyl-2-oxobutanoic acid + Acetyl-CoA <=> alpha-Isopropylmalate. alpha-Isopropylmalate + CoA <=> Acetyl-CoA + 3-Methyl-2-oxobutanoic acid + H2O (R01213, EC 2.3.3.13). Catalysed by 2-isopropylmalate synthase: ECP_0076.
2) alpha-Isopropylmalate => (2R,3S)-3-Isopropylmalate. alpha-Isopropylmalate <=> 2-Isopropylmaleate + H2O (R03968, EC 4.2.1.33). Catalysed by 3-isopropylmalate/(R)-2-methylmalate dehydratase large subunit: ECP_0074; 3-isopropylmalate/(R)-2-methylmalate dehydratase small subunit: ECP_0073. Then: (2R,3S)-3-Isopropylmalate <=> 2-Isopropylmaleate + H2O (R04001, EC 4.2.1.33). Catalysed by 3-isopropylmalate/(R)-2-methylmalate dehydratase large subunit: ECP_0074; 3-isopropylmalate/(R)-2-methylmalate dehydratase small subunit: ECP_0073.
3) (2R,3S)-3-Isopropylmalate <=> 4-Methyl-2-oxopentanoate. (2R,3S)-3-Isopropylmalate + NAD+ <=> (2S)-2-Isopropyl-3-oxosuccinate + NADH + H+ (R04426, EC 1.1.1.85). Catalysed by 3-isopropylmalate dehydrogenase: ECP_0075. Then: 4-Methyl-2-oxopentanoate + CO2 <=> (2S)-2-Isopropyl-3-oxosuccinate (R01652). Non-enzymatic.

Fatty acid biosynthesis, initiation (module M00082, complete in this genome):
1) Acetyl-CoA <=> Malonyl-CoA. ATP + Acetyl-CoA + HCO3- <=> ADP + Orthophosphate + Malonyl-CoA (R00742, EC 6.4.1.2). Catalysed by acetyl-CoA carboxylase, biotin carboxylase subunit: ECP_3341; acetyl-CoA carboxylase carboxyl transferase subunit alpha: ECP_0193; acetyl-CoA carboxylase carboxyl transferase subunit beta: ECP_2355; acetyl-CoA carboxylase biotin carboxyl carrier protein: ECP_3340.
2) Malonyl-CoA <=> Malonyl-[acyl-carrier protein]. Malonyl-CoA + Acyl-carrier protein <=> CoA + Malonyl-[acyl-carrier protein] (R01626, EC 2.3.1.39). Catalysed by [acyl-carrier-protein] S-malonyltransferase: ECP_1084.
3) From the substrate of step 1: Acetyl-CoA <=> Acetyl-[acyl-carrier protein]. Reaction R01624. No gene is listed for this step.
4) Acetyl-[acyl-carrier protein] + Malonyl-[acyl-carrier protein] <=> Acetoacetyl-[acp]. Reaction R04355 (ECP_2362, ECP_1087), as in step 1 of module M00083.
  Alternative to steps 3-4: Acetyl-CoA + Malonyl-[acyl-carrier protein] <=> Acetoacetyl-[acp]. Acetyl-CoA + Malonyl-[acyl-carrier protein] <=> Acetoacetyl-[acp] + CoA + CO2 (R10707, EC 2.3.1.180). Catalysed by 3-oxoacyl-[acyl-carrier-protein] synthase III: ECP_1083.

Pyruvate oxidation, pyruvate => acetyl-CoA (module M00307, complete in this genome):
1) Pyruvate + Thiamin diphosphate => 2-(alpha-Hydroxyethyl)thiamine diphosphate. Pyruvate + Thiamin diphosphate <=> 2-(alpha-Hydroxyethyl)thiamine diphosphate + CO2 (R00014, EC 1.2.4.1, 2.2.1.6). Catalysed by pyruvate dehydrogenase E1 component: ECP_0121; acetolactate synthase I/II/III large subunit: ECP_0079, ECP_3878, ECP_3962; acetolactate synthase I/III small subunit: ECP_0080, ECP_3877.
2) 2-(alpha-Hydroxyethyl)thiamine diphosphate + Enzyme N6-(lipoyl)lysine <=> [Dihydrolipoyllysine-residue acetyltransferase] S-acetyldihydrolipoyllysine + Thiamin diphosphate (R03270, EC 1.2.4.1). Catalysed by pyruvate dehydrogenase E1 component: ECP_0121.
3) [Dihydrolipoyllysine-residue acetyltransferase] S-acetyldihydrolipoyllysine => Acetyl-CoA + Enzyme N6-(dihydrolipoyl)lysine. Acetyl-CoA + Enzyme N6-(dihydrolipoyl)lysine <=> CoA + [Dihydrolipoyllysine-residue acetyltransferase] S-acetyldihydrolipoyllysine (R02569, EC 2.3.1.12). Catalysed by pyruvate dehydrogenase E2 component (dihydrolipoyllysine-residue acetyltransferase): ECP_0122.
  Alternative to steps 1-3: Pyruvate <=> Acetyl-CoA. Pyruvate + CoA + NAD+ <=> Acetyl-CoA + CO2 + NADH + H+ (R00209, EC 1.2.1.104). Catalysed by pyruvate dehydrogenase E1 component: ECP_0121; dihydrolipoyl dehydrogenase: ECP_0123, ECP_4276; pyruvate dehydrogenase E2 component (dihydrolipoyllysine-residue acetyltransferase): ECP_0122. Alternatively: 2 Reduced ferredoxin + Acetyl-CoA + CO2 + 2 H+ <=> 2 Oxidized ferredoxin + Pyruvate + CoA (R01196, EC 1.2.7.1). Catalysed by pyruvate-ferredoxin/flavodoxin oxidoreductase: ECP_1403. Alternatively: Pyruvate + CoA + Oxidized flavodoxin <=> Acetyl-CoA + CO2 + Reduced flavodoxin (R10866, EC 1.2.8.1). Catalysed by pyruvate-ferredoxin/flavodoxin oxidoreductase: ECP_1403.
4) Enzyme N6-(dihydrolipoyl)lysine <=> Enzyme N6-(lipoyl)lysine. Reaction R07618 (ECP_0123, ECP_4276), as in step 6 of module M00009.

Glycogen biosynthesis, glucose-1P => glycogen/starch (module M00854, complete in this genome):
1) D-Glucose 1-phosphate <=> UDP-glucose. UTP + D-Glucose 1-phosphate <=> Diphosphate + UDP-glucose (R00289, EC 2.7.7.9). Catalysed by UTP--glucose-1-phosphate uridylyltransferase: ECP_1283, ECP_2082.
2) UDP-glucose <=> Amylose. Reaction R00292. No gene is listed for this step.
3) From the substrate of step 1: D-Glucose 1-phosphate <=> ADP-glucose. ATP + D-Glucose 1-phosphate <=> Diphosphate + ADP-glucose (R00948, EC 2.7.7.27). Catalysed by glucose-1-phosphate adenylyltransferase: ECP_3524.
4) ADP-glucose <=> Amylose. ADP-glucose + Amylose <=> ADP + Amylose (R02421, EC 2.4.1.21). Catalysed by starch synthase: ECP_3523.
5) Amylose <=> Starch (R02110, EC 2.4.1.18). Catalysed by 1,4-alpha-glucan branching enzyme: ECP_3526.

Lipoic acid biosynthesis, plants and bacteria, octanoyl-ACP => dihydrolipoyl-E2/H (module M00881, complete in this genome):
1) Octanoyl-[acp] <=> [Lipoyl-carrier protein E2]-N6-octanoyl-L-lysine. Octanoyl-[acp] + Lipoyl-carrier protein E2 <=> [Lipoyl-carrier protein E2]-N6-octanoyl-L-lysine + Acyl-carrier protein (R12427, EC 2.3.1.181). Catalysed by lipoyl(octanoyl) transferase: ECP_0660.
2) [Lipoyl-carrier protein E2]-N6-octanoyl-L-lysine <=> Enzyme N6-(dihydrolipoyl)lysine. [Lipoyl-carrier protein E2]-N6-octanoyl-L-lysine + [Fe-S] cluster scaffold protein carrying a [4Fe-4S]2+ cluster + 2 S-Adenosyl-L-methionine + 2 Reduced [2Fe-2S] ferredoxin + 8 H+ <=> Enzyme N6-(dihydrolipoyl)lysine + [Fe-S] cluster scaffold protein + 2 Hydrogen sulfide + 4 Fe2+ + 2 L-Methionine + 2 5'-Deoxyadenosine + 2 Oxidized [2Fe-2S] ferredoxin (R12423, EC 2.8.1.8). Catalysed by lipoyl synthase: ECP_0658.
3) From the substrate of step 1: Octanoyl-[acp] <=> [Glycine cleavage system H]-N6-octanoyl-L-lysine. Octanoyl-[acp] + Glycine cleavage system H <=> [Glycine cleavage system H]-N6-octanoyl-L-lysine + Acyl-carrier protein (R12428, EC 2.3.1.181). Catalysed by lipoyl(octanoyl) transferase: ECP_0660.
4) [Glycine cleavage system H]-N6-octanoyl-L-lysine <=> Dihydrolipoylprotein. [Glycine cleavage system H]-N6-octanoyl-L-lysine + [Fe-S] cluster scaffold protein carrying a [4Fe-4S]2+ cluster + 2 S-Adenosyl-L-methionine + 2 Reduced [2Fe-2S] ferredoxin + 8 H+ <=> Dihydrolipoylprotein + [Fe-S] cluster scaffold protein + 2 Hydrogen sulfide + 4 Fe2+ + 2 L-Methionine + 2 5'-Deoxyadenosine + 2 Oxidized [2Fe-2S] ferredoxin (R12424, EC 2.8.1.8). Catalysed by lipoyl synthase: ECP_0658.

Guanine ribonucleotide degradation, GMP => Urate (module M00959, complete in this genome):
1) GMP <=> Guanosine. GMP + H2O <=> Guanosine + Orthophosphate (R01227, EC 3.1.3.5, 3.1.3.-). Catalysed by 5'-nucleotidase: ECP_0687; 5'/3'-nucleotidase: ECP_2726; 5'-nucleotidase / UDP-sugar diphosphatase: ECP_0541; GMP/IMP 5'-nucleotidase: ECP_3485.
2) Guanosine <=> Guanine. Guanosine + Orthophosphate <=> Guanine + alpha-D-Ribose 1-phosphate (R02147, EC 2.4.2.1). Catalysed by purine-nucleoside phosphorylase: ECP_2430; purine-nucleoside phosphorylase: ECP_4768; purine-nucleoside/S-methyl-5'-thioadenosine phosphorylase / adenosine deaminase: ECP_2596; purine/pyrimidine-nucleoside phosphorylase: ECP_0451.
3) Guanine <=> Xanthine. Guanine + H2O <=> Xanthine + Ammonia (R01676, EC 3.5.4.3). Catalysed by guanine deaminase: ECP_2877.
4) Xanthine <=> Urate. Reaction R02103 (ECP_2860, ECP_2861, ECP_2862), as in step 7 of module M00958.

Thiamine salvage pathway, HMP/HET => TMP (module M00899, complete in this genome):
1) 5-(2-Hydroxyethyl)-4-methylthiazole <=> 4-Methyl-5-(2-phosphooxyethyl)thiazole. ATP + 5-(2-Hydroxyethyl)-4-methylthiazole <=> ADP + 4-Methyl-5-(2-phosphooxyethyl)thiazole (R04448, EC 2.7.1.50). Catalysed by hydroxyethylthiazole kinase: ECP_2142.
